Lipids in an organism or community that the file does not name
Subsystem of SRR9222363.asm1 (Gibbons-Lab/2021_microbiome_course_data), a genome-scale metabolic model of an organism or community that the file does not name. It holds 7 reactions and 8 genes.
The model file names no subsystems; reactions are grouped by the subsystem or pathway that their identifiers have in BiGG, VMH, KEGG or MetaCyc, so a group may be only a fragment of its pathway.

1. Acetyl CoA C acyltransferase  decanoyl CoA (ACACT5r_1), EC 2.3.1.16
   Acetyl-CoA + Decanoyl CoA ⇌ 3-Oxododecanoyl-CoA + CoA  (cytosol)

2. Acetyl CoA C acyltransferase  dodecanoyl CoA (ACACT6r_1)
   Acetyl-CoA + Dodecanoyl CoA n C120CoA ⇌ 3-Oxotetradecanoyl-CoA + CoA  (cytosol)

3. Acyl CoA dehydrogenase  decanoyl CoA (ACOAD4_1), EC 1.3.99.3
   Decanoyl CoA + NAD+ ⇌ Trans-Dec-2-enoyl-CoA + H+ + NADH  (cytosol)
   Genes: k141_173_57

4. Acyl CoA dehydrogenase  dodecanoyl CoA (ACOAD5_1)
   Dodecanoyl CoA n C120CoA + NAD+ ⇌ H+ + NADH + Trans Dodec 2 enoyl CoA  (cytosol)
   Genes: k141_173_57

5. 3 hydroxyacyl CoA dehydratase  3 hydroxydodecanoyl CoA (ECOAH5_1), EC 4.2.1.17, 4.2.1.74
   (S)-3-Hydroxydodecanoyl-CoA ⇌ H2O + Trans Dodec 2 enoyl CoA  (cytosol)
   Genes: k141_84_20

6. Acyl-CoA dehydrogenase (hexadecanoyl-CoA) (ACOAD7)
   NAD+ + Palmitoyl-CoA (n-C16:0CoA) ⇌ H+ + Trans-Hexadec-2-enoyl-CoA + NADH  (cytosol)
   Genes: k141_173_57

7. B-ketoacyl synthetase (n-C14:0) (KAS2), EC 2.3.1.41
   Acetyl-CoA + 17 H+ + 6 Malonyl CoA + 12 NADPH → 6 CO2 + 7 CoA + 5 H2O + 12 NADP+ + Tetradecanoate (n-C14:0)  (cytosol)
   Genes: (k141_25_13 and k141_80_328 and k141_84_116 and k141_89_114) or (k141_156_11 and k141_164_172 and k141_25_13 and k141_84_116 and k141_89_114)